Folate Metabolism in an organism or community that the file does not name
Subsystem of SRR9274703.asm1 (Gibbons-Lab/2021_microbiome_course_data), a genome-scale metabolic model of an organism or community that the file does not name. It holds 18 reactions and 21 genes.
The model file names no subsystems; reactions are grouped by the subsystem or pathway that their identifiers have in BiGG, VMH, KEGG or MetaCyc, so a group may be only a fragment of its pathway.

1. Alkaline phosphatase  Dihydroneopterin, EC 3.1.3.1
   2-Amino-4-hydroxy-6-(erythro-1,2,3-trihydroxypropyl)dihydropteridine triphosphate + 3 H2O -> Dihydroneopterin + 2 H+ + 3 Phosphate  (cytosol)
   Genes: k141_147_97 or k141_152_34 or k141_56_142

2. Folate reductase, EC 1.5.1.3
   Folate + NADPH + H+ -> 7,8-Dihydrofolate + NADP+  (cytosol)
   Genes: k141_121_71

3. Formimidoyltransferase cyclodeaminase reversible, EC 4.3.1.4
   5-Formiminotetrahydrofolate + 2 H+ -> 5,10-Methenyltetrahydrofolate + Ammonium  (cytosol)
   Genes: k141_39_73 or k141_39_75

4. Methenyltetrahydrofolate cyclohydrolase, EC 1.5.1.15, 3.5.4.9
   H2O + 5,10-Methenyltetrahydrofolate <-> 10-Formyltetrahydrofolate + H+  (cytosol)
   Genes: k141_39_75 or k141_72_3 or k141_85_19

5. Formyltetrahydrofolate deformylase, EC 3.5.1.10
   10-Formyltetrahydrofolate + H2O -> Formate + H+ + 5,6,7,8-Tetrahydrofolate  (cytosol)
   Genes: k141_123_28

6. Formate-tetrahydrofolate ligase, EC 6.3.4.3
   ATP + Formate + 5,6,7,8-Tetrahydrofolate -> 10-Formyltetrahydrofolate + ADP + Phosphate  (cytosol)
   Genes: k141_72_3 or k141_85_19

7. Glycine Cleavage System, EC 1.4.4.2, 1.8.1.4, 2.1.2.10
   Glycine + NAD+ + 5,6,7,8-Tetrahydrofolate -> CO2 + 5,10-Methylenetetrahydrofolate + NADH + Ammonium  (cytosol)
   Genes: k141_143_21 or (k141_143_21 and k141_151_27 and k141_60_81 and k141_76_118)

8. Methylenetetrahydrofolate dehydrogenase (NADP), EC 1.5.1.5
   5,10-Methylenetetrahydrofolate + NADP+ <-> 5,10-Methenyltetrahydrofolate + NADPH  (cytosol)
   Genes: k141_72_3 or k141_85_19

9. Methenyltetrahydrofolate cyclohydrolase, EC 1.5.1.15, 3.5.4.9
   H2O + 5,10-Methenyltetrahydrofolate -> 10-Formyltetrahydrofolate + H+  (cytosol)
   Genes: k141_72_3

10. Tetrahydrofolate aminomethyltransferase, EC 2.1.2.10
   H2O + 5,10-Methenyltetrahydrofolate -> 5-Formyltetrahydrofolate + H+  (cytosol)
   Genes: k141_85_18

11. Aminomethyltransferase, EC 2.1.2.10
   5-Formyltetrahydrofolate + H+ -> H2O + 5,10-Methenyltetrahydrofolate  (cytosol)
   Genes: k141_76_118

12. 5 formethyltetrahydrofolate cyclo ligase, EC 6.3.3.2
   5-Formyltetrahydrofolate + ATP -> ADP + 5,10-Methenyltetrahydrofolate + Phosphate  (cytosol)
   Genes: k141_98_38

13. 5-Formyltetrahydrofolate, EC 2.1.2.5
   5-Formyltetrahydrofolate + L-Glutamate -> N-Formyl-L-glutamate + 5,6,7,8-Tetrahydrofolate  (cytosol)
   Genes: k141_39_73

14. Methylenetetrahydrofolate dehydrogenase  NAD, EC 1.5.1.15
   5,10-Methylenetetrahydrofolate + NAD+ -> 5,10-Methenyltetrahydrofolate + NADH  (cytosol)
   Genes: k141_72_3 or k141_76_208

15. 5,10-methylenetetrahydrofolate reductase (NADH), EC 1.5.1.20
   2 H+ + 5,10-Methylenetetrahydrofolate + NADH -> 5-Methyltetrahydrofolate + NAD+  (cytosol)
   Genes: k141_107_4

16. 5 10 methylenetetrahydrofolatereductase  NADPH, EC 1.5.1.20
   2 H+ + 5,10-Methylenetetrahydrofolate + NADPH -> 5-Methyltetrahydrofolate + NADP+  (cytosol)
   Genes: k141_107_4 or k141_147_140

17. 2-amino-4-hydroxy-6-hydroxymethyldihydropteridine diphosphokinase
   2 Amino 4 hydroxy 6 hydroxymethyl 7 8 dihydropteridine + ATP -> 2 Amino 4 hydroxy 6 hydroxymethyl 7 8 dihydropteridine diphosphate + AMP + H+  (cytosol)
   Genes: k141_152_16 or k141_60_99

18. Dihydropteroate synthase, EC 2.5.1.15
   2 Amino 4 hydroxy 6 hydroxymethyl 7 8 dihydropteridine diphosphate + 4-Aminobenzoate -> Dihydropteroate + Diphosphate  (cytosol)
   Genes: k141_56_131